ubiquinol-10 biosynthesis (prokaryotic) in an organism or community that the file does not name
Subsystem of bin_196 (David-Lee86/min-com-choc), a genome-scale metabolic model of an organism or community that the file does not name. It holds 8 reactions and 11 genes.

1. 4-hydroxybenzoate decaprenyltransferase (RXN-9230)
   all-trans-decaprenyl diphosphate + 4-Hydroxybenzoate => 4-hydroxy-3-decaprenylbenzoate + diphosphate  (cytosol)
   Genes: bin_196_contig119_16199_16996_-

2. RXN-9231
   H+ + 4-hydroxy-3-decaprenylbenzoate => 2-decaprenylphenol + CO2  (cytosol)
   Genes: (bin_196_contig32_5379_5795_-) or (bin_196_contig32_6498_6728_-) or (bin_196_contig32_6748_7005_-) or (bin_196_contig32_5866_6501_-)

3. RXN-9232
   2-decaprenylphenol + dioxygen + NADPH + H+ => 3-(all-trans-decaprenyl)benzene-1,2-diol + H2O + NADP+  (cytosol)

4. RXN-9233
   S-adenosyl-L-methionine + 3-(all-trans-decaprenyl)benzene-1,2-diol => H+ + 6-(all-trans-decaprenyl)-2-methoxy-phenol + S-adenosyl-L-homocysteine  (cytosol)
   Genes: (bin_196_contig105_4392_4655_-) or (bin_196_contig105_4781_5119_-)

5. RXN-9234
   6-(all-trans-decaprenyl)-2-methoxy-phenol + dioxygen + NADPH + H+ => all trans-decaprenyl-2-methoxy-6-1,4-benzoquinol + H2O + NADP+  (cytosol)

6. RXN-9235
   S-adenosyl-L-methionine + all trans-decaprenyl-2-methoxy-6-1,4-benzoquinol => H+ + 6-methoxy-3-methyl-2-all-trans-decaprenyl-1,4-benzoquinol + S-adenosyl-L-homocysteine  (cytosol)
   Genes: bin_196_contig25_4454_5209_+

7. 3-demethoxyubiquinol 3-hydroxylase (RXN-9236)
   6-methoxy-3-methyl-2-all-trans-decaprenyl-1,4-benzoquinol + dioxygen + a reduced two electron carrier => 3-demethylubiquinol-10 + H2O + an oxidized electron carrier  (cytosol)
   Genes: (bin_196_contig27_2154_2534_+) or (bin_196_contig27_2609_2848_+) or (bin_196_contig27_1671_2102_+)

8. 3-demethylubiquinone-10 3-O-methyltransferase (RXN-9237)
   S-adenosyl-L-methionine + 3-demethylubiquinol-10 => H+ + ubiquinol-10 + S-adenosyl-L-homocysteine  (cytosol)
   Genes: (bin_196_contig105_4392_4655_-) or (bin_196_contig105_4781_5119_-)